gallate degradation III (anaerobic) in Serinicoccus marinus
Subsystem of Serinicoccus-marinus (paromita98/RECONSTRUCTION-OF-GENOME-SCALE-METABOLIC-MODEL), a genome-scale metabolic model of Serinicoccus marinus. It holds 14 reactions and 7 genes.

1. (3R)-3-Hydroxybutanoyl-CoA hydro-lyase, EC 4.2.1.150
   (R)-3-Hydroxybutanoyl-CoA ⇌ H2O + Crotonyl-CoA  (cytosol)
   KEGG R03027; MetaNetX MNXR107898

2. (S)-3-Hydroxybutanoyl-CoA hydro-lyase, EC 4.2.1.150
   (S)-3-Hydroxybutyryl-CoA ⇌ H2O + Crotonyl-CoA  (cytosol)
   KEGG R03026; MetaNetX MNXR97883

3. rxn03874, EC 4.2.1.150
   H2O + H+ + Crotonyl-CoA ⇌ 3-Hydroxybutanoyl-CoA  (cytosol)
   KEGG R05595; MetaNetX MNXR109706

4. Butyryl-CoA dehydrogenase (Etf complex), EC 1.3.1.109
   2 NADH + Crotonyl-CoA + 2 Oxidizedferredoxin → 2 NAD + Butyryl-CoA + 2 Reducedferredoxin  (cytosol)
   Genes: NZ_CP043808_1_2274593_2273439 or NZ_CP043808_1_2679320_2680405 or NZ_CP043808_1_871744_872880

5. Butanoyl-CoA:acetate CoA-transferase, EC 2.8.3.1, 2.8.3.8
   Acetate + Butyryl-CoA ⇌ Acetyl-CoA + Butyrate  (cytosol)
   Genes: NZ_CP043808_1_877551_876949 and NZ_CP043808_1_878393_877638
   KEGG R01179; MetaNetX MNXR106854

6. acetyl-CoA:phosphate acetyltransferase, EC 2.3.1.8
   Phosphate + Acetyl-CoA ⇌ CoA + Acetylphosphate  (cytosol)
   Genes: NZ_CP043808_1_1578219_1576183
   KEGG R00230; MetaNetX MNXR103319

7. ATP:acetate phosphotransferase, EC 2.7.2.1
   ATP + Acetate ⇌ ADP + Acetylphosphate  (cytosol)
   Genes: NZ_CP043808_1_1576087_1575014
   KEGG R00315; MetaNetX MNXR95269

8. Acetoacetyl-CoA:acetate CoA-transferase, EC 2.8.3.1, 2.8.3.8
   Acetate + Acetoacetyl-CoA ⇌ Acetyl-CoA + Acetoacetate  (cytosol)
   Genes: NZ_CP043808_1_877551_876949 and NZ_CP043808_1_878393_877638
   KEGG R01359; MetaNetX MNXR95193

9. 3-hydroxy-5-oxohexanoyl-CoA:acetate CoA-transferase, EC 2.8.3.1, 2.8.3.8
   H+ + Acetyl-CoA + 3-Hydroxy-5-oxohexanoate ⇌ Acetate + 3-Hydroxy-5-oxohexanoyl-CoA  (cytosol)
   Genes: NZ_CP043808_1_877551_876949 and NZ_CP043808_1_878393_877638
   KEGG R07832; MetaNetX MNXR111417

10. Acyl-CoA:acetate CoA-transferase, EC 2.8.3.1, 2.8.3.8
   Acetate + Acyl-CoA → H+ + Acetyl-CoA + Alkanate  (cytosol)
   Genes: NZ_CP043808_1_877551_876949 and NZ_CP043808_1_878393_877638
   KEGG R00393; MetaNetX MNXR106511

11. rxn07624, EC 2.3.1.-
   CoA + 3-Hydroxy-5-oxohexanoyl-CoA ⇌ H+ + Acetyl-CoA + (S)-3-Hydroxybutyryl-CoA  (cytosol)
   KEGG R07833; MetaNetX MNXR111418

12. Acetyl-CoA:hexanoate-CoA transferase, EC 2.8.3.1, 2.8.3.8
   Acetyl-CoA + Hexanoate ⇌ Acetate + Hexanoyl-CoA  (cytosol)
   Genes: NZ_CP043808_1_877551_876949 and NZ_CP043808_1_878393_877638

13. dihydrophloroglucinol:NADP+ oxidoreductase, EC 1.3.1.57
   NADP + Dihydrophloroglucinol ⇌ H+ + NADPH + Phloroglucinol  (cytosol)
   MetaNetX MNXR109470

14. rxn07622, EC 3.7.1.-
   H2O + Dihydrophloroglucinol → H+ + 3-Hydroxy-5-oxohexanoate  (cytosol)
   MetaNetX MNXR111416

Genes: NZ_CP043808_1_1578219_1576183, NZ_CP043808_1_1576087_1575014, NZ_CP043808_1_877551_876949, NZ_CP043808_1_878393_877638, NZ_CP043808_1_2274593_2273439, NZ_CP043808_1_2679320_2680405, NZ_CP043808_1_871744_872880